AGORA 1.03 Alloprevotella tannerae ATCC 51259: Glycine, serine, alanine, and threonine metabolism
Organism: Alloprevotella tannerae ATCC 51259
11 reactions and 28 genes.

- L-Aspartate 4-semialdehyde + NADP+ + phosphate ⇌ 4-Phospho-L-aspartate + H+ + NADPH in the cytosol. aspartate-semialdehyde dehydrogenase (EC 1.2.1.11), encoded by (g.2651.peg.1614 or g.2651.peg.992) or (g.2651.peg.1614 or g.2651.peg.992).
- L-aspartate(1-) + ATP ⇌ 4-Phospho-L-aspartate + ADP in the cytosol. aspartate kinase (EC 2.7.2.4), encoded by g.2651.peg.1291 or g.2651.peg.4299.
- L-serine + 5,6,7,8-Tetrahydrofolate ⇌ Glycine + H2O + 5,10-Methylenetetrahydrofolate in the cytosol. Glycine Hydroxymethyltransferase, Reversible (EC 2.1.2.1), encoded by g.2651.peg.3433 or g.2651.peg.3111.
- Glycine + H+ + Lipoylprotein → S-Aminomethyldihydrolipoylprotein + CO2 in the cytosol. glycine-cleavage complex (EC 1.4.4.2), encoded by (g.2651.peg.1285 or g.2651.peg.3165) or (g.2651.peg.1800 or g.2651.peg.3466).
- S-Aminomethyldihydrolipoylprotein + 5,6,7,8-Tetrahydrofolate → Dihydrolipolprotein + 5,10-Methylenetetrahydrofolate + Ammonium in the cytosol. glycine cleavage complex (EC 2.1.2.10), encoded by ((g.2651.peg.1780 or g.2651.peg.3913) and (g.2651.peg.1587 or g.2651.peg.3762)) or (g.2651.peg.3487 or g.2651.peg.5).
- Dihydrolipolprotein + NAD+ → H+ + Lipoylprotein + NADH in the cytosol. glycine-cleavage complex (EC 1.8.1.4), encoded by (g.2651.peg.1892 or g.2651.peg.3782) or (unknown gene and (g.2651.peg.3762 or g.2651.peg.1587)) or ((g.2651.peg.3762 or g.2651.peg.1587) and (g.2651.peg.1800 or g.2651.peg.3466) and (g.2651.peg.1285 or g.2651.peg.3165)).
- Acetyl-CoA + Glycine ⇌ L-2-amino-3-oxobutanoic acid + CoA in the cytosol. glycine C-acetyltransferase (EC 2.3.1.29, 2.3.1.37), encoded by g.2651.peg.2253 or g.2651.peg.4174.
- 3-Phospho-D-glycerate + NAD+ ⇌ 3-phosphonatooxypyruvate(3-) + H+ + NADH in the cytosol. 3-Phospho-D-glycerateNAD+ 2-oxidoreductase, encoded by g.2651.peg.3473 or g.2651.peg.1050 or g.2651.peg.1787 or g.2651.peg.3816.
- 3-phosphonatooxypyruvate(3-) + L-glutamate(1-) → 2-Oxoglutarate + O-Phospho-L-serine in the cytosol. Phosphoserine Transaminase (EC 2.6.1.52), encoded by g.2651.peg.1333 or g.2651.peg.3209.
- NAD+ + L-threonine → L-2-amino-3-oxobutanoic acid + H+ + NADH in the cytosol. L-threonine dehydrogenase (EC 1.1.1.103), encoded by (g.2651.peg.4592 or g.2651.peg.2517) or (g.2651.peg.2517 or g.2651.peg.4592).
- L-threonine → 2-Oxobutanoate + Ammonium in the cytosol. L-Threonine Deaminase (EC 4.3.1.19), no gene assigned.

Genes: g.2651.peg.1614, g.2651.peg.992, g.2651.peg.1291, g.2651.peg.4299, g.2651.peg.1285, g.2651.peg.3165, g.2651.peg.1800, g.2651.peg.3466, g.2651.peg.1780, g.2651.peg.3913, g.2651.peg.1587, g.2651.peg.3762, g.2651.peg.3487, g.2651.peg.5, g.2651.peg.1892, g.2651.peg.3782, g.2651.peg.3433, g.2651.peg.3111, g.2651.peg.2253, g.2651.peg.4174, g.2651.peg.3473, g.2651.peg.1050, g.2651.peg.1787, g.2651.peg.3816, g.2651.peg.1333, g.2651.peg.3209, g.2651.peg.4592, g.2651.peg.2517